Pathway: Biosynthesis of cofactors - Alicyclobacillus acidoterrestris (part 2 of 2)
KEGG pathway aaco01240
Organism: Alicyclobacillus acidoterrestris (Prokaryotes > Bacteria > Bacilli > Alicyclobacillus)
Derived from the reference map by orthology, which does not show that the pathway is active here.

Cobalamin biosynthesis, cobyrinate a,c-diamide => cobalamin (module M00122, partly present):
(4) Adenosyl cobinamide => Adenosyl cobinamide phosphate. Adenosyl cobinamide + ATP <=> Adenosyl cobinamide phosphate + ADP (R05221, EC 2.7.1.156). Catalysed by adenosylcobinamide kinase / adenosylcobinamide-phosphate guanylyltransferase: cobU (K1I37_13580). Alternatively: Adenosyl cobinamide + GTP <=> Adenosyl cobinamide phosphate + GDP (R06558, EC 2.7.1.156). Catalysed by adenosylcobinamide kinase / adenosylcobinamide-phosphate guanylyltransferase: cobU.
* Alternative to steps 3-4: Adenosyl cobyrinate hexaamide => Adenosyl cobinamide phosphate. Adenosyl cobyrinate hexaamide + D-1-Aminopropan-2-ol O-phosphate + ATP <=> Adenosyl cobinamide phosphate + ADP + Orthophosphate (R06529, EC 6.3.1.10). Catalysed by adenosylcobinamide-phosphate synthase: cbiB.
(5) Adenosyl cobinamide phosphate => Adenosine-GDP-cobinamide. Adenosyl cobinamide phosphate + GTP <=> Adenosine-GDP-cobinamide + Diphosphate (R05222, EC 2.7.7.62). Catalysed by adenosylcobinamide kinase / adenosylcobinamide-phosphate guanylyltransferase: cobU.
(6) New starting compound: Dimethylbenzimidazole => N1-(5-Phospho-alpha-D-ribosyl)-5,6-dimethylbenzimidazole. Reaction R04148. No gene is listed for this step.
(7) N1-(5-Phospho-alpha-D-ribosyl)-5,6-dimethylbenzimidazole => alpha-Ribazole. Reaction R04594. No gene is listed for this step.
(8) Adenosine-GDP-cobinamide + alpha-Ribazole => Cobamide coenzyme. Cobamide coenzyme + GMP <=> Adenosine-GDP-cobinamide + alpha-Ribazole (R05223, EC 2.7.8.26). Catalysed by adenosylcobinamide-GDP ribazoletransferase: cobS (K1I37_13575).

Pimeloyl-ACP biosynthesis, BioC-BioH pathway, malonyl-ACP => pimeloyl-ACP (module M00572, partly present):
(1) Malonyl-[acyl-carrier protein] => Malonyl-[acp] methyl ester. Reaction R09543. No gene is listed for this step.
(2) Malonyl-[acp] methyl ester => 3-Ketoglutaryl-[acp] methyl ester. Malonyl-[acp] methyl ester + Malonyl-[acyl-carrier protein] <=> 3-Ketoglutaryl-[acp] methyl ester + CO2 + Acyl-carrier protein (R10115, EC 2.3.1.179). Catalysed by 3-oxoacyl-[acyl-carrier-protein] synthase II: fabF (K1I37_09495), fabF (K1I37_16650), K1I37_18570.
(3) 3-Ketoglutaryl-[acp] methyl ester => 3-Hydroxyglutaryl-[acp] methyl ester. 3-Ketoglutaryl-[acp] methyl ester + NADPH + H+ <=> 3-Hydroxyglutaryl-[acp] methyl ester + NADP+ (R10116, EC 1.1.1.100). Catalysed by 3-oxoacyl-[acyl-carrier protein] reductase: fabG (K1I37_09030), fabG (K1I37_09485), K1I37_15740, K1I37_16170.
(4) 3-Hydroxyglutaryl-[acp] methyl ester => Enoylglutaryl-[acp] methyl ester. 3-Hydroxyglutaryl-[acp] methyl ester <=> Enoylglutaryl-[acp] methyl ester + H2O (R10117, EC 4.2.1.59). Catalysed by 3-hydroxyacyl-[acyl-carrier-protein] dehydratase: fabZ (K1I37_02960).
(5) Enoylglutaryl-[acp] methyl ester => Glutaryl-[acp] methyl ester. Enoylglutaryl-[acp] methyl ester + NADPH + H+ <=> Glutaryl-[acp] methyl ester + NADP+ (R10118, EC 1.3.1.10). Catalysed by enoyl-[acyl-carrier protein] reductase I: fabI (K1I37_07660).
(6) Glutaryl-[acp] methyl ester => 3-Ketopimeloyl-[acp] methyl ester. Glutaryl-[acp] methyl ester + Malonyl-[acyl-carrier protein] <=> 3-Ketopimeloyl-[acp] methyl ester + CO2 + Acyl-carrier protein (R10119, EC 2.3.1.179). Catalysed by 3-oxoacyl-[acyl-carrier-protein] synthase II: fabF, K1I37_18570.
(7) 3-Ketopimeloyl-[acp] methyl ester => 3-Hydroxypimeloyl-[acp] methyl ester. 3-Ketopimeloyl-[acp] methyl ester + NADPH + H+ <=> 3-Hydroxypimeloyl-[acp] methyl ester + NADP+ (R10120, EC 1.1.1.100). Catalysed by 3-oxoacyl-[acyl-carrier protein] reductase: fabG, K1I37_15740, K1I37_16170.
(8) 3-Hydroxypimeloyl-[acp] methyl ester => Enoylpimeloyl-[acp] methyl ester. 3-Hydroxypimeloyl-[acp] methyl ester <=> Enoylpimeloyl-[acp] methyl ester + H2O (R10121, EC 4.2.1.59). Catalysed by 3-hydroxyacyl-[acyl-carrier-protein] dehydratase: fabZ.
(9) Enoylpimeloyl-[acp] methyl ester => Pimeloyl-[acyl-carrier protein] methyl ester. Enoylpimeloyl-[acp] methyl ester + NADPH + H+ <=> Pimeloyl-[acyl-carrier protein] methyl ester + NADP+ (R10122, EC 1.3.1.10). Catalysed by enoyl-[acyl-carrier protein] reductase I: fabI.
(10) Pimeloyl-[acyl-carrier protein] methyl ester => Pimeloyl-[acyl-carrier protein]. Reaction R09725. No gene is listed for this step.

Cobalamin biosynthesis, aerobic, uroporphyrinogen III => precorrin 2 => cobyrinate a,c-diamide (module M00925, partly present):
(1) Uroporphyrinogen III => Precorrin 2. Reaction R03194 (cobA), as in step 6 of module M00846.
(2) Precorrin 2 => Precorrin 3A. S-Adenosyl-L-methionine + Precorrin 2 <=> S-Adenosyl-L-homocysteine + Precorrin 3A + H+ (R03948, EC 2.1.1.130). Catalysed by precorrin-2/cobalt-factor-2 C20-methyltransferase: cobI.
(3) Precorrin 3A => Precorrin 3B. Reaction R05217. No gene is listed for this step.
(4) Precorrin 3B => Precorrin 4. Reaction R05180. No gene is listed for this step.
(5) Precorrin 4 => Precorrin 5. S-Adenosyl-L-methionine + Precorrin 4 <=> S-Adenosyl-L-homocysteine + Precorrin 5 (R05181, EC 2.1.1.133). Catalysed by precorrin-4/cobalt-precorrin-4 C11-methyltransferase: cobM.
(6) Precorrin 5 => Precorrin 6X. Reaction R05219. No gene is listed for this step.
(7) Precorrin 6X => Precorrin 6Y. Precorrin 6Y + NADP+ <=> Precorrin 6X + NADPH + H+ (R05150, EC 1.3.1.54). Catalysed by precorrin-6A/cobalt-precorrin-6A reductase: cobK.
(8) Precorrin 6Y => Precorrin 8X. 2 S-Adenosyl-L-methionine + Precorrin 6Y <=> 2 S-Adenosyl-L-homocysteine + Precorrin 8X + CO2 (R05149, EC 2.1.1.132). Catalysed by precorrin-6B C5,15-methyltransferase / cobalt-precorrin-6B C5,C15-methyltransferase: cbiE.
(9) Precorrin 8X <=> Hydrogenobyrinate (R05177, EC 5.4.99.61). Catalysed by precorrin-8X/cobalt-precorrin-8 methylmutase: K1I37_03325.
(10) Hydrogenobyrinate => Hydrogenobyrinate a,c diamide. Hydrogenobyrinate + 2 L-Glutamine + 2 ATP + 2 H2O <=> Hydrogenobyrinate a,c diamide + 2 Orthophosphate + 2 L-Glutamate + 2 ADP (R05224, EC 6.3.5.9). Catalysed by cobyrinic acid a,c-diamide synthase: K1I37_03355.
(11) Hydrogenobyrinate a,c diamide => Cob(II)yrinate a,c diamide. Reaction R05227. No gene is listed for this step.

De novo pyrimidine biosynthesis, glutamine (+ PRPP) => UMP (module M00051, partly present):
(1) L-Glutamine => Carbamoyl phosphate. 2 ATP + L-Glutamine + HCO3- + H2O <=> 2 ADP + Orthophosphate + L-Glutamate + Carbamoyl phosphate (R00575, EC 6.3.5.5). Catalysed by carbamoyl-phosphate synthase large subunit: carB (K1I37_09240); carbamoyl-phosphate synthase small subunit: carA (K1I37_09235).
(2) Carbamoyl phosphate => N-Carbamoyl-L-aspartate. Carbamoyl phosphate + L-Aspartate <=> Orthophosphate + N-Carbamoyl-L-aspartate (R01397, EC 2.1.3.2). Catalysed by aspartate carbamoyltransferase catalytic subunit: pyrB (K1I37_09225).
(3) N-Carbamoyl-L-aspartate => (S)-Dihydroorotate. (S)-Dihydroorotate + H2O <=> N-Carbamoyl-L-aspartate (R01993, EC 3.5.2.3). Catalysed by dihydroorotase: K1I37_09230, K1I37_13420.
(4) (S)-Dihydroorotate => Orotate. (S)-Dihydroorotate + Quinone <=> Orotate + Hydroquinone (R01868, EC 1.3.5.2). Catalysed by dihydroorotate dehydrogenase: K1I37_07665.
(5) Orotate + 5-Phospho-alpha-D-ribose 1-diphosphate => Orotidine 5'-phosphate. Orotidine 5'-phosphate + Diphosphate <=> Orotate + 5-Phospho-alpha-D-ribose 1-diphosphate (R01870, EC 2.4.2.10). Catalysed by orotate phosphoribosyltransferase: pyrE (K1I37_09250).
(6) Orotidine 5'-phosphate => UMP. Orotidine 5'-phosphate <=> UMP + CO2 (R00965, EC 4.1.1.23). Catalysed by orotidine-5'-phosphate decarboxylase: pyrF (K1I37_09245).

NAD biosynthesis, tryptophan => quinolinate => NAD (module M00912, partly present):
(1) L-Tryptophan => L-Formylkynurenine. L-Tryptophan + Oxygen <=> L-Formylkynurenine (R00678, EC 1.13.11.11). Catalysed by tryptophan 2,3-dioxygenase: kynA (K1I37_00575).
(2) L-Formylkynurenine => L-Kynurenine. L-Formylkynurenine + H2O <=> Formate + L-Kynurenine (R01959, EC 3.5.1.9). Catalysed by arylformamidase: kynB (K1I37_00585), K1I37_19470.
(3) L-Kynurenine => 3-Hydroxy-L-kynurenine. Reaction R01960. No gene is listed for this step.
(4) 3-Hydroxy-L-kynurenine => 3-Hydroxyanthranilate. 3-Hydroxy-L-kynurenine + H2O <=> 3-Hydroxyanthranilate + L-Alanine (R02668, EC 3.7.1.3). Catalysed by kynureninase: kynU (K1I37_00580).
(5) 3-Hydroxyanthranilate => 2-Amino-3-carboxymuconate semialdehyde. Reaction R02665. No gene is listed for this step.
(6) 2-Amino-3-carboxymuconate semialdehyde => Quinolinate. Quinolinate + H2O <=> 2-Amino-3-carboxymuconate semialdehyde (R04293). Non-enzymatic.
(7) Quinolinate => Nicotinate D-ribonucleotide. Reaction R03348 (K1I37_09625, nadC), as in step 3 of module M00115.
(8) Nicotinate D-ribonucleotide => Deamino-NAD+. Reaction R03005 (nadD), as in step 4 of module M00115.
(9) Deamino-NAD+ => NAD+. Reaction R00189 (K1I37_16135), as in step 5 of module M00115.

Thiamine biosynthesis, prokaryotes, AIR (+ DXP/glycine) => TMP/TPP (module M00895, partly present):
(1) Sulfur-carrier protein => Adenylyl-[sulfur-carrier protein]. Reaction R07459. No gene is listed for this step.
(2) Adenylyl-[sulfur-carrier protein] => Thiocarboxy-[sulfur-carrier protein]. [Enzyme]-S-sulfanylcysteine + Adenylyl-[sulfur-carrier protein] + Reduced acceptor <=> AMP + Thiocarboxy-[sulfur-carrier protein] + [Enzyme]-cysteine + Acceptor (R07461, EC 2.8.1.4). Catalysed by tRNA uracil 4-sulfurtransferase: thiI (K1I37_09005).
(3) New starting compound: Glycine => Iminoglycine. Glycine + Oxygen <=> Iminoglycine + Hydrogen peroxide (R07463, EC 1.4.3.19). Catalysed by glycine oxidase: thiO (K1I37_10950).
(4) 1-Deoxy-D-xylulose 5-phosphate + Iminoglycine + Thiocarboxy-[sulfur-carrier protein] => 2-[(2R,5Z)-2-Carboxy-4-methylthiazol-5(2H)-ylidene]ethyl phosphate. 1-Deoxy-D-xylulose 5-phosphate + Iminoglycine + Thiocarboxy-[sulfur-carrier protein] <=> 2-[(2R,5Z)-2-Carboxy-4-methylthiazol-5(2H)-ylidene]ethyl phosphate + Sulfur-carrier protein + 2 H2O (R10247, EC 2.8.1.10). Catalysed by thiazole synthase: K1I37_10940.
(5) 2-[(2R,5Z)-2-Carboxy-4-methylthiazol-5(2H)-ylidene]ethyl phosphate => 2-(2-Carboxy-4-methylthiazol-5-yl)ethyl phosphate. Reaction R09977. No gene is listed for this step.
(6) New starting compound: Aminoimidazole ribotide => 4-Amino-2-methyl-5-(phosphooxymethyl)pyrimidine. Reaction R03472. No gene is listed for this step.
(7) 4-Amino-2-methyl-5-(phosphooxymethyl)pyrimidine => 4-Amino-5-hydroxymethyl-2-methylpyrimidine diphosphate. ATP + 4-Amino-2-methyl-5-(phosphooxymethyl)pyrimidine <=> ADP + 4-Amino-5-hydroxymethyl-2-methylpyrimidine diphosphate (R04509, EC 2.7.4.7). Catalysed by hydroxymethylpyrimidine/phosphomethylpyrimidine kinase: thiD (K1I37_17120).
(8) 4-Amino-5-hydroxymethyl-2-methylpyrimidine diphosphate + 2-(2-Carboxy-4-methylthiazol-5-yl)ethyl phosphate => Thiamin monophosphate. 4-Amino-5-hydroxymethyl-2-methylpyrimidine diphosphate + 2-(2-Carboxy-4-methylthiazol-5-yl)ethyl phosphate <=> Thiamin monophosphate + Diphosphate + CO2 (R10712, EC 2.5.1.3). Catalysed by thiamine-phosphate pyrophosphorylase: thiE (K1I37_10955), thiE (K1I37_10965).
(9) Thiamin monophosphate => Thiamin diphosphate. ATP + Thiamin monophosphate <=> ADP + Thiamin diphosphate (R00617, EC 2.7.4.16). Catalysed by thiamine-monophosphate kinase: thiL (K1I37_03970).

Molybdenum cofactor biosynthesis, GTP => molybdenum cofactor (module M00880, partly present):
(1) GTP => (8S)-3',8-Cyclo-7,8-dihydroguanosine 5'-triphosphate. GTP + S-Adenosyl-L-methionine + Reduced acceptor <=> (8S)-3',8-Cyclo-7,8-dihydroguanosine 5'-triphosphate + 5'-Deoxyadenosine + L-Methionine + Acceptor (R09394, EC 4.1.99.22). Catalysed by GTP 3',8-cyclase: moaA (K1I37_02660).
(2) (8S)-3',8-Cyclo-7,8-dihydroguanosine 5'-triphosphate => Precursor Z. (8S)-3',8-Cyclo-7,8-dihydroguanosine 5'-triphosphate + H2O <=> Precursor Z + Diphosphate (R11372, EC 4.6.1.17). Catalysed by cyclic pyranopterin monophosphate synthase: moaC (K1I37_12130).
(3) Precursor Z => Molybdopterin. Precursor Z + 2 Thiocarboxy-[sulfur-carrier protein] <=> Molybdopterin + 2 Sulfur-carrier protein (R09395, EC 2.8.1.12). Catalysed by MoaE-MoaD fusion protein: moaD (K1I37_12135).
(4) Molybdopterin => Adenylated molybdopterin. Reaction R09726. No gene is listed for this step.
(5) Adenylated molybdopterin => Molybdoenzyme molybdenum cofactor. Adenylated molybdopterin + Molybdate <=> Molybdoenzyme molybdenum cofactor + AMP + H2O (R09735, EC 2.10.1.1). Catalysed by molybdopterin molybdotransferase: K1I37_15760.

Further reactions:
* 4-Hydroxy-3-polyprenylbenzoate => 2-Polyprenylphenol. 2-Polyprenylphenol + CO2 <=> 4-Hydroxy-3-polyprenylbenzoate (R04985, EC 4.1.1.98). Catalysed by flavin prenyltransferase: K1I37_08800, K1I37_18800.
* 2-Methoxy-6-all-trans-polyprenyl-1,4-benzoquinol => 5-Methoxy-2-methyl-3-(all-trans-polyprenyl)benzene-1,4-diol. S-Adenosyl-L-methionine + 2-Methoxy-6-all-trans-polyprenyl-1,4-benzoquinol <=> S-Adenosyl-L-homocysteine + 5-Methoxy-2-methyl-3-(all-trans-polyprenyl)benzene-1,4-diol (R09737, EC 2.1.1.201). Catalysed by demethylmenaquinone methyltransferase / 2-methoxy-6-polyprenyl-1,4-benzoquinol methylase: K1I37_11755.
* D-Fructose 6-phosphate => D-Mannose 6-phosphate. D-Mannose 6-phosphate <=> D-Fructose 6-phosphate (R00772, EC 5.3.1.8). Catalysed by mannose-6-phosphate isomerase: manA (K1I37_16320).
* D-Mannose 1-phosphate => GDP-mannose. GTP + D-Mannose 1-phosphate <=> Diphosphate + GDP-mannose (R00885, EC 2.7.7.13). Catalysed by mannose-1-phosphate guanylyltransferase: K1I37_00830.
* 7,8-Dihydroneopterin => 6-(Hydroxymethyl)-7,8-dihydropterin. 7,8-Dihydroneopterin <=> Glycolaldehyde + 6-(Hydroxymethyl)-7,8-dihydropterin (R03504, EC 4.1.2.25). Catalysed by 7,8-dihydroneopterin aldolase/epimerase/oxygenase: folB (K1I37_07545).
* 6-(Hydroxymethyl)-7,8-dihydropterin => Dihydropteroate. 6-(Hydroxymethyl)-7,8-dihydropterin + 4-Aminobenzoate <=> Dihydropteroate + H2O (R03066, EC 2.5.1.15). Catalysed by dihydropteroate synthase: folP (K1I37_01475).
* 6-Hydroxymethyl-7,8-dihydropterin diphosphate => Dihydropteroate. 6-Hydroxymethyl-7,8-dihydropterin diphosphate + 4-Aminobenzoate <=> Diphosphate + Dihydropteroate (R03067, EC 2.5.1.15). Catalysed by dihydropteroate synthase: folP.
* Dihydropteroate => Dihydrofolate. ATP + Dihydropteroate + L-Glutamate <=> ADP + Orthophosphate + Dihydrofolate (R02237, EC 6.3.2.12, 6.3.2.17). Catalysed by dihydrofolate synthase / folylpolyglutamate synthase: K1I37_12520, K1I37_17030.
* D-Glucose 1-phosphate => UDP-glucose. UTP + D-Glucose 1-phosphate <=> Diphosphate + UDP-glucose (R00289, EC 2.7.7.9). Catalysed by UTP--glucose-1-phosphate uridylyltransferase: galU (K1I37_03220), galU (K1I37_15770).
* 2-Oxo-3-hydroxy-4-phosphobutanoate <=> O-Phospho-4-hydroxy-L-threonine. O-Phospho-4-hydroxy-L-threonine + 2-Oxoglutarate <=> 2-Oxo-3-hydroxy-4-phosphobutanoate + L-Glutamate (R05085, EC 2.6.1.52). Catalysed by phosphoserine aminotransferase: serC (K1I37_08895).
* Dethiobiotin => Biotin. Dethiobiotin + Sulfur donor + 2 S-Adenosyl-L-methionine + 2 e- + 2 H+ <=> Biotin + 2 L-Methionine + 2 5'-Deoxyadenosine (R01078, EC 2.8.1.6). Catalysed by biotin synthase: bioB (K1I37_13230).
* Phosphoenolpyruvate => (2R)-O-Phospho-3-sulfolactate. (2R)-O-Phospho-3-sulfolactate <=> Sulfite + Phosphoenolpyruvate (R07476, EC 4.4.1.19). Catalysed by phosphosulfolactate synthase: K1I37_09205, K1I37_19950.
* 3-Aminopropanal => beta-Alanine. 3-Aminopropanal + NAD+ + H2O <=> beta-Alanine + NADH + H+ (R00904, EC 1.2.1.3). Catalysed by aldehyde dehydrogenase (NAD+): K1I37_18870.
* D-Ribose 5-phosphate + D-Glyceraldehyde 3-phosphate + L-Glutamine => Pyridoxal phosphate. D-Ribose 5-phosphate + D-Glyceraldehyde 3-phosphate + L-Glutamine <=> Pyridoxal phosphate + L-Glutamate + 3 H2O + Orthophosphate (R10089, EC 4.3.3.6). Catalysed by pyridoxal 5'-phosphate synthase pdxS subunit: pdxS (K1I37_00080); pyridoxal 5'-phosphate synthase pdxT subunit: pdxT (K1I37_00085).
* Phylloquinone => Phylloquinol. Phylloquinone + NADH + H+ <=> Phylloquinol + NAD+ (R03816, EC 1.6.5.2). Catalysed by NAD(P)H dehydrogenase (quinone): wrbA (K1I37_19400); NAD(P)H dehydrogenase (quinone): K1I37_05580.
* Heme => Heme O. Heme + H2O + trans,trans-Farnesyl diphosphate <=> Heme O + Diphosphate (R07411, EC 2.5.1.141). Catalysed by heme o synthase: cyoE (K1I37_07175), K1I37_10625.
* Heme O => Heme A. Heme O + H2O + 2 Acceptor <=> Heme A + 2 Reduced acceptor (R07412, EC 1.17.99.9). Catalysed by heme a synthase: K1I37_04865.
* GTP => 7,8-Dihydroneopterin 3'-triphosphate. GTP + H2O <=> 7,8-Dihydroneopterin 3'-triphosphate + Formate (R00424, EC 3.5.4.16). Catalysed by GTP cyclohydrolase IA: folE (K1I37_03115), folE (K1I37_07645).
* 7,8-Dihydroneopterin 3'-triphosphate => 6-Pyruvoyltetrahydropterin. 7,8-Dihydroneopterin 3'-triphosphate <=> 6-Pyruvoyltetrahydropterin + Triphosphate (R04286, EC 4.2.3.12). Catalysed by 6-pyruvoyltetrahydropterin/6-carboxytetrahydropterin synthase: K1I37_03110, queD (K1I37_13615).
* 4-Methyl-5-(2-phosphooxyethyl)thiazole + 4-Amino-5-hydroxymethyl-2-methylpyrimidine diphosphate => Thiamin monophosphate. 4-Amino-5-hydroxymethyl-2-methylpyrimidine diphosphate + 4-Methyl-5-(2-phosphooxyethyl)thiazole <=> Diphosphate + Thiamin monophosphate (R03223, EC 2.5.1.3). Catalysed by thiamine-phosphate pyrophosphorylase: thiE.
* Menaquinone => Menaquinol. Menaquinone + H+ + NADH <=> Menaquinol + NAD+ (R02964, EC 1.6.5.2). Catalysed by NAD(P)H dehydrogenase (quinone): wrbA; NAD(P)H dehydrogenase (quinone): K1I37_05580.
* NAD+ => NADP+. ATP + NAD+ <=> ADP + NADP+ (R00104, EC 2.7.1.23). Catalysed by NAD+ kinase: K1I37_12200.
* Tetrahydrofolate <=> THF-L-glutamate. ATP + Tetrahydrofolate + L-Glutamate <=> ADP + Orthophosphate + THF-L-glutamate (R00942, EC 6.3.2.17). Catalysed by dihydrofolate synthase / folylpolyglutamate synthase: K1I37_12520, K1I37_17030.
* Thiamine => 5-(2-Hydroxyethyl)-4-methylthiazole + 4-Amino-5-hydroxymethyl-2-methylpyrimidine. Thiamine + H2O <=> 4-Amino-5-hydroxymethyl-2-methylpyrimidine + 5-(2-Hydroxyethyl)-4-methylthiazole + H+ (R02133, EC 3.5.99.2). Catalysed by thiaminase (transcriptional activator TenA): tenA (K1I37_17125).
* 4-Amino-5-hydroxymethyl-2-methylpyrimidine => 4-Amino-2-methyl-5-(phosphooxymethyl)pyrimidine. ATP + 4-Amino-5-hydroxymethyl-2-methylpyrimidine <=> ADP + 4-Amino-2-methyl-5-(phosphooxymethyl)pyrimidine (R03471, EC 2.7.1.49). Catalysed by hydroxymethylpyrimidine/phosphomethylpyrimidine kinase: thiD.
* 5-(2-Hydroxyethyl)-4-methylthiazole => 4-Methyl-5-(2-phosphooxyethyl)thiazole. ATP + 5-(2-Hydroxyethyl)-4-methylthiazole <=> ADP + 4-Methyl-5-(2-phosphooxyethyl)thiazole (R04448, EC 2.7.1.50). Catalysed by hydroxyethylthiazole kinase: thiM (K1I37_17115).
* Enzyme N6-(dihydrolipoyl)lysine <=> Enzyme N6-(lipoyl)lysine. Enzyme N6-(dihydrolipoyl)lysine + NAD+ <=> Enzyme N6-(lipoyl)lysine + NADH + H+ (R07618, EC 1.8.1.4). Catalysed by dihydrolipoyl dehydrogenase: lpdA (K1I37_04675).
* L-Methionine => S-Adenosyl-L-methionine. Orthophosphate + Diphosphate + S-Adenosyl-L-methionine <=> ATP + L-Methionine + H2O (R00177, EC 2.5.1.6). Catalysed by S-adenosylmethionine synthetase: metK (K1I37_19590).
* Nicotinate => Nicotinate D-ribonucleotide. Nicotinate D-ribonucleotide + Diphosphate + ADP + Orthophosphate <=> Nicotinate + 5-Phospho-alpha-D-ribose 1-diphosphate + ATP + H2O + H+ (R01724, EC 6.3.4.21). Catalysed by nicotinate phosphoribosyltransferase: K1I37_07805.
* Cob(I)alamin => Cobamide coenzyme. ATP + Cob(I)alamin <=> Triphosphate + Cobamide coenzyme (R01492, EC 2.5.1.17). Catalysed by cob(I)alamin adenosyltransferase: K1I37_06455, K1I37_11150.
* L-Cysteine => [Enzyme]-S-sulfanylcysteine. [Enzyme]-cysteine + L-Cysteine <=> [Enzyme]-S-sulfanylcysteine + L-Alanine (R07460, EC 2.8.1.7). Catalysed by cysteine desulfurase: K1I37_09000, K1I37_15515.
* Reduced FMN => Dimethylbenzimidazole. Reduced FMN + Oxygen <=> Dimethylbenzimidazole + D-Erythrose 4-phosphate + H2O (R09083, EC 1.13.11.79). Catalysed by 5,6-dimethylbenzimidazole synthase: bluB (K1I37_13600).
* THF-polyglutamate <=> THF-polyglutamate. ATP + THF-polyglutamate(n) + L-Glutamate <=> ADP + Orthophosphate + THF-polyglutamate(n+1) (R04241, EC 6.3.2.17). Catalysed by dihydrofolate synthase / folylpolyglutamate synthase: K1I37_12520, K1I37_17030.

Other genes on the map:
* folK (K1I37_01480): 2-amino-4-hydroxy-6-hydroxymethyldihydropteridine diphosphokinase [K00950; EC 2.7.6.3]

Modules complete in this genome:
* Adenine ribonucleotide biosynthesis, IMP => ADP,ATP (M00049)
* Pyrimidine ribonucleotide biosynthesis, UMP => UDP/UTP,CDP/CTP (M00052)
* C1-unit interconversion, prokaryotes (M00140)
* NAD biosynthesis, aspartate => quinolinate => NAD (M00115)
* Menaquinone biosynthesis, chorismate (+ polyprenyl-PP) => menaquinol (M00116)
* Pantothenate biosynthesis, valine/L-aspartate => pantothenate (M00119)
* Coenzyme A biosynthesis, pantothenate => CoA (M00120)
* Siroheme biosynthesis, glutamyl-tRNA => siroheme (M00846)
* Lipoic acid biosynthesis, plants and bacteria, octanoyl-ACP => dihydrolipoyl-E2/H (M00881)
* Heme biosynthesis, bacteria, glutamyl-tRNA => coproporphyrin III => heme (M00926)
* Pyridoxal phosphate biosynthesis, R5P + glyceraldehyde-3P + glutamine => pyridoxal-P (M00916)
